Pyruvate metabolism in an organism or community that the file does not name
Subsystem of TBhypo3815_SEED_model (celawson87/reverseEcology), a genome-scale metabolic model of an organism or community that the file does not name. It holds 4 reactions and 5 genes.
The model file names no subsystems; reactions are grouped by the subsystem or pathway that their identifiers have in BiGG, VMH, KEGG or MetaCyc, so a group may be only a fragment of its pathway.

- (R)-S-Lactoylglutathione <=> GSH + 2-Oxopropanal in the cytosol_0. S Lactoylglutathione methylglyoxal lyase isomerizing (EC 4.4.1.5), encoded by TBhypo3815_CDS_2799.
- H2O + (R)-S-Lactoylglutathione => H+ + GSH + D-Lactate in the cytosol_0. S-(2-Hydroxyacyl)glutathione hydrolase (EC 3.1.2.6), encoded by TBhypo3815_CDS_4629.
- L-Malate + NADP => Pyruvate + CO2 + NADPH in the cytosol_0. (S)-Malate:NADP+ oxidoreductase(oxaloacetate-decarboxylating) (EC 4.1.1.3), encoded by TBhypo3815_CDS_3367.
- H+ + ATP + Pyruvate + Phosphate <=> AMP + PPi + Phosphoenolpyruvate in the cytosol_0. ATP:pyruvate,orthophosphate phosphotransferase (EC 2.7.9.1), encoded by TBhypo3815_CDS_2619 or TBhypo3815_CDS_2508.